Oleic Acid Oxidation (SMP0467190)

Organism: Pseudobutyrivibrio ruminis AD2017
Category: Metabolite Pathway / Metabolic
Propagated by homology from SMP0002039

Description:
The process of oleic acid B-oxidation starts with a 2-trans,5-cis-tetradecadienoyl-CoA that can be either be processed by an enoyl-CoA hydratase by interacting with a water molecules resulting in a 3-hydroxy-5-cis-tetradecenoyl-CoA, which can be oxidized in the fatty acid beta-oxidation. On the other hand 2-trans,5-cis-tetradecadienoyl-CoA can become a 3-trans,5-cis-tetradecadienoyl-CoA through a isomerase. This results interact with a water molecule through a acyl-CoA thioesterase resulting in a hydrogen ion, a coenzyme A and a 3,5-tetradecadienoate